# De Novo Triacylglycerol Biosynthesis TG(14:0/18:3(6Z,9Z,12Z)/18:1(9Z)) (SMP0016636, PW017511)

Organism: Homo sapiens
Category: Metabolic

## Summary
A triglyceride (TG, triacylglycerol, TAG, or triacylglyceride) is an ester derived from glycerol and three fatty acids. Triglycerides are the main constituents of body fat in humans and other animals, as well as vegetable fat. They are also present in the blood to enable the bidirectional transference of adipose fat and blood glucose from the liver, and are a major component of human skin oils. (Wikipedia) De novo biosynthesis of triglycerides is also known as the phosphatidic acid pathway, and it is mainly associated with the liver and adipose tissue. All membrane-localized enzymes are coloured dark green in the image. First, dihydroxyacetone phosphate (or glycerone phosphate) from glycolysis is used by the cytosolic enzyme glycerol-3-phosphate dehydrogenase [NAD(+)] to synthesize sn-glycerol 3-phosphate. Second, the mitochondrial outer membrane enzyme glycerol-3-phosphate acyltransferase esterifies an acyl-group to the sn-1 position of sn-glycerol 3-phosphate to form 1-acyl-sn-glycerol 3-phosphate (lysophosphatidic acid or LPA). The next three steps are localized to the endoplasmic reticulum membrane. The enzyme 1-acyl-sn-glycerol-3-phosphate acyltransferase converts LPA into phosphatidic acid (1,2-diacyl-sn-glycerol 3-phosphate) by esterifying an acyl-group to the sn-2 position of the glycerol backbone. Next, magnesium-dependent phosphatidate phosphatase catalyzes the conversion of phosphatidic acid into diacylglycerol. Last, the enzyme diacylglycerol O-acyltransferase synthesizes triacylglycerol from diacylglycerol and a fatty acyl-CoA.

## Proteins
Glycerol-3-phosphate acyltransferase 1, mitochondrial (GPAM, Q9HCL2); Glycerol-3-phosphate dehydrogenase [NAD(+)], cytoplasmic (GPD1, P21695); 1-acyl-sn-glycerol-3-phosphate acyltransferase alpha (AGPAT1, Q99943); Diacylglycerol O-acyltransferase 1 (DGAT1, O75907); Phosphatidate phosphatase LPIN1 (LPIN1, Q14693)

## Metabolites
Coenzyme A; DG(14:0/18:3(6Z,9Z,12Z)/0:0); Dihydroxyacetone phosphate; Glycerol 3-phosphate; Hydrogen Ion; LPA(14:0/0:0); NAD; NADH; Oleoyl-CoA; PA(14:0/18:3(6Z,9Z,12Z)); Phosphate; TG(14:0/18:3(6Z,9Z,12Z)/18:1(9Z)); Tetradecanoyl-CoA; Water; gamma-Linolenoyl-CoA

## Steps
1. NADH + Dihydroxyacetone phosphate + Hydrogen Ion => NAD + Glycerol 3-phosphate; catalyst: Glycerol-3-phosphate dehydrogenase [NAD(+)], cytoplasmic (GPD1)
2. Tetradecanoyl-CoA + Glycerol 3-phosphate => Coenzyme A + LPA(14:0/0:0); catalyst: Glycerol-3-phosphate acyltransferase 1, mitochondrial (GPAM)
3. LPA(14:0/0:0) + gamma-Linolenoyl-CoA => Coenzyme A + PA(14:0/18:3(6Z,9Z,12Z)); catalyst: 1-acyl-sn-glycerol-3-phosphate acyltransferase alpha (AGPAT1)
4. Water + PA(14:0/18:3(6Z,9Z,12Z)) => DG(14:0/18:3(6Z,9Z,12Z)/0:0) + Phosphate; catalyst: Phosphatidate phosphatase LPIN1 (LPIN1)
5. DG(14:0/18:3(6Z,9Z,12Z)/0:0) + Oleoyl-CoA => Coenzyme A + TG(14:0/18:3(6Z,9Z,12Z)/18:1(9Z)); catalyst: Diacylglycerol O-acyltransferase 1 (DGAT1)

## Linked pathways
Glycolysis via Dihydroxyacetone phosphate

## References
PMID 18238778, PMID 21873652, PMID 16214399, PMID 8944226, PMID 24549054, PMID 7772607, PMID 14702039, PMID 17974005